Glucosinolate biosynthesis in Rhodopirellula baltica (strain SH1)
Subsystem of Path2Models BMID000000141800, a genome-scale metabolic model of Rhodopirellula baltica (strain SH1). It holds 3 reactions and 2 genes.
The model assigns no subsystems; reactions are grouped by the KEGG pathway of their KEGG reaction, so a group may be only a fragment of its pathway. Arrows are two-way because the pipeline did not curate directions.

- 3-methyl-2-oxobutanoate + L-glutamate ⇌ L-valine zwitterion + 2-oxoglutarate in the intracellular. L-Valine:2-oxoglutarate aminotransferase (EC 2.6.1.42, 2.6.1.6), encoded by RB5738 or RB8126.
- 2-oxoglutarate + L-isoleucine zwitterion ⇌ (S)-3-methyl-2-oxovalerate + L-glutamate in the intracellular. L-Isoleucine:2-oxoglutarate aminotransferase (EC 2.6.1.42, 2.6.1.67), encoded by RB5738 or RB8126.
- 4-methyl-2-oxopentanoate + L-glutamate ⇌ L-leucine zwitterion + 2-oxoglutarate in the intracellular. L-Leucine:2-oxoglutarate aminotransferase (EC 2.6.1.42, 2.6.1.6, 2.6.1.67), encoded by RB5738 or RB8126.